One carbon pool by folate in an organism or community that the file does not name
Subsystem of AAA023J06_SEED_model (celawson87/reverseEcology), a genome-scale metabolic model of an organism or community that the file does not name. It holds 4 reactions and 2 genes.
The model file names no subsystems; reactions are grouped by the subsystem or pathway that their identifiers have in BiGG, VMH, KEGG or MetaCyc, so a group may be only a fragment of its pathway.

reaction | equation | compartment | EC | gene rule | PMID
rxn00910_c0: 5-methyltetrahydrofolate:NADP+ oxidoreductase | NADP + 5-Methyltetrahydrofolate <-> H+ + 5-10-Methylenetetrahydrofolate + NADPH | cytosol_0 | 1.7.99.5 | kb|g.261661.CDS.175 | -
rxn04954_c0: 5-methyltetrahydrofolate:NAD+ oxidoreductase | 5-Methyltetrahydrofolate + NAD <-> H+ + NADH + 5-10-Methylenetetrahydrofolate | cytosol_0 | 1.5.1.20 | kb|g.261661.CDS.175 | -
rxn00690_c0: Formate:tetrahydrofolate ligase (ADP-forming) | ATP + Tetrahydrofolate + Formate <-> 10-Formyltetrahydrofolate + Phosphate + ADP | cytosol_0 | 3.5.4.9 | kb|g.261661.CDS.128 | -
rxn01211_c0: 5,10-Methenyltetrahydrofolate 5-hydrolase(decyclizing) | H2O + 5-10-Methenyltetrahydrofolate <-> 10-Formyltetrahydrofolate + H+ | cytosol_0 | 3.5.4.9 | kb|g.261661.CDS.128 | -

Genes: kb|g.261661.CDS.175, kb|g.261661.CDS.128